Cardiolipin Biosynthesis CL(16:0/17:0/21:0/21:0) (SMP0301874)

Organism: Mus musculus
Category: Metabolite Pathway / Metabolic

Summary
Cardiolipin (CL) is an important component of the inner mitochondrial membrane where it constitutes about 20% of the total lipid composition. It is essential for the optimal function of numerous enzymes that are involved in mitochondrial energy metabolism (Wikipedia). Cardiolipin biosynthesis occurs mainly in the mitochondria, but there also exists an alternative synthesis route for CDP-diacylglycerol that takes place in the endoplasmic reticulum. This second route may supplement this pathway. All membrane-localized enzymes are coloured dark green in the image. First, dihydroxyacetone phosphate (or glycerone phosphate) from glycolysis is used by the cytosolic enzyme glycerol-3-phosphate dehydrogenase [NAD(+)] to synthesize sn-glycerol 3-phosphate. Second, the mitochondrial outer membrane enzyme glycerol-3-phosphate acyltransferase esterifies an acyl-group to the sn-1 position of sn-glycerol 3-phosphate to form 1-acyl-sn-glycerol 3-phosphate (lysophosphatidic acid or LPA). Third, the enzyme 1-acyl-sn-glycerol-3-phosphate acyltransferase converts LPA into phosphatidic acid (PA or 1,2-diacyl-sn-glycerol 3-phosphate) by esterifying an acyl-group to the sn-2 position of the glycerol backbone. PA is then transferred to the inner mitochondrial membrane to continue cardiolipin synthesis. Fourth, magnesium-dependent phosphatidate cytidylyltransferase catalyzes the conversion of PA into CDP-diacylglycerol. Fifth, CDP-diacylglycerol--glycerol-3-phosphate 3-phosphatidyltransferase synthesizes phosphatidylglycerophosphate (PGP). Sixth, phosphatidylglycerophosphatase and protein-tyrosine phosphatase dephosphorylates PGP to form phosphatidylglycerol (PG). Last, cardiolipin synthase catalyzes the synthesis of cardiolipin by transferring a phosphatidyl group from a second CDP-diacylglycerol to PG. It requires a divalent metal cation cofactor.

References
PMID 3027100, PMID 3755721, PMID 3015943, PMID 1721057, PMID 16682971, PMID 16141072